# Microbial metabolism in diverse environments - Cydia strobilella (spruce-seed moth)
KEGG pathway cstb01120
Organism: Cydia strobilella (spruce-seed moth) (Eukaryotes > Animals > Insects > Lepidoptera)
Genes are placed on KEGG's reference pathway by orthology. The organism may not use every step.
Class: Pathway map

[Pentose phosphate pathway (Pentose phosphate cycle) (module M00004, complete in this genome)]
1) beta-D-Glucose 6-phosphate <=> D-Glucono-1,5-lactone 6-phosphate. beta-D-Glucose 6-phosphate + NADP+ <=> D-Glucono-1,5-lactone 6-phosphate + NADPH + H+ (R02736, EC 1.1.1.363, 1.1.1.49). Catalysed by glucose-6-phosphate 1-dehydrogenase: Zw (134740559). Alternatively: beta-D-Glucose 6-phosphate + NAD+ <=> D-Glucono-1,5-lactone 6-phosphate + NADH + H+ (R10907, EC 1.1.1.363). Catalysed by glucose-6-phosphate 1-dehydrogenase: Zw.
2) D-Glucono-1,5-lactone 6-phosphate <=> 6-Phospho-D-gluconate. D-Glucono-1,5-lactone 6-phosphate + H2O <=> 6-Phospho-D-gluconate (R02035, EC 3.1.1.31). Catalysed by 6-phosphogluconolactonase: 6pgl (134753528).
3) 6-Phospho-D-gluconate <=> D-Ribulose 5-phosphate. 6-Phospho-D-gluconate + NADP+ <=> D-Ribulose 5-phosphate + CO2 + NADPH + H+ (R01528, EC 1.1.1.44). Catalysed by 6-phosphogluconate dehydrogenase: Pgd (134754315). Alternatively: 6-Phospho-D-gluconate + NAD+ <=> D-Ribulose 5-phosphate + CO2 + NADH + H+ (R10221, EC 1.1.1.343). Catalysed by 6-phosphogluconate dehydrogenase: Pgd.
4) D-Ribulose 5-phosphate <=> D-Xylulose 5-phosphate (R01529, EC 5.1.3.1). Catalysed by ribulose-phosphate 3-epimerase: Rpe (134743626).
5) From the product of step 3: D-Ribulose 5-phosphate <=> D-Ribose 5-phosphate. D-Ribose 5-phosphate <=> D-Ribulose 5-phosphate (R01056, EC 5.3.1.6). Catalysed by ribose 5-phosphate isomerase A: Rpi (134741398).
6) D-Ribose 5-phosphate + D-Xylulose 5-phosphate <=> Sedoheptulose 7-phosphate + D-Glyceraldehyde 3-phosphate. Sedoheptulose 7-phosphate + D-Glyceraldehyde 3-phosphate <=> D-Ribose 5-phosphate + D-Xylulose 5-phosphate (R01641, EC 2.2.1.1). Catalysed by transketolase: 134745965.
7) Sedoheptulose 7-phosphate + D-Glyceraldehyde 3-phosphate <=> D-Erythrose 4-phosphate + D-Fructose 6-phosphate (R08575, EC 2.2.1.2). Catalysed by transaldolase: Taldo (134741539).
8) D-Erythrose 4-phosphate + D-Xylulose 5-phosphate <=> D-Fructose 6-phosphate + D-Glyceraldehyde 3-phosphate. D-Fructose 6-phosphate + D-Glyceraldehyde 3-phosphate <=> D-Erythrose 4-phosphate + D-Xylulose 5-phosphate (R01067, EC 2.2.1.1). Catalysed by transketolase: 134745965.
9) D-Fructose 6-phosphate <=> alpha-D-Glucose 6-phosphate. alpha-D-Glucose 6-phosphate <=> D-Fructose 6-phosphate (R13199, EC 5.3.1.9). Catalysed by glucose-6-phosphate isomerase: Pgi (134750855).
10) alpha-D-Glucose 6-phosphate <=> beta-D-Glucose 6-phosphate (R02739, EC 5.1.3.15, 5.3.1.9). Catalysed by glucose-6-phosphate 1-epimerase: 134755701; glucose-6-phosphate isomerase: Pgi.

[Reductive pentose phosphate cycle (Calvin cycle) (module M00165, partly present)]
1) CO2 + D-Ribulose 1,5-bisphosphate <=> 3-Phospho-D-glycerate. Reaction R00024. No gene is listed for this step.
2) 3-Phospho-D-glycerate <=> 3-Phospho-D-glyceroyl phosphate. ATP + 3-Phospho-D-glycerate <=> ADP + 3-Phospho-D-glyceroyl phosphate (R01512, EC 2.7.2.3). Catalysed by phosphoglycerate kinase: Pgk (134755174).
3) 3-Phospho-D-glyceroyl phosphate <=> D-Glyceraldehyde 3-phosphate. D-Glyceraldehyde 3-phosphate + Orthophosphate + NAD+ <=> 3-Phospho-D-glyceroyl phosphate + NADH + H+ (R01061, EC 1.2.1.12). Catalysed by glyceraldehyde 3-phosphate dehydrogenase (phosphorylating): 134746719.
4) D-Glyceraldehyde 3-phosphate <=> Glycerone phosphate (R01015, EC 5.3.1.1). Catalysed by triosephosphate isomerase (TIM): Tpi (134754416).
5) D-Glyceraldehyde 3-phosphate + Glycerone phosphate <=> D-Fructose 1,6-bisphosphate. D-Fructose 1,6-bisphosphate <=> Glycerone phosphate + D-Glyceraldehyde 3-phosphate (R01068, EC 4.1.2.13). Catalysed by fructose-bisphosphate aldolase, class I: 134749873, Ald1 (134750161).
6) D-Fructose 1,6-bisphosphate <=> D-Fructose 6-phosphate. D-Fructose 1,6-bisphosphate + H2O <=> D-Fructose 6-phosphate + Orthophosphate (R00762, EC 3.1.3.11). Catalysed by fructose-1,6-bisphosphatase I: fbp (134748914).
7) D-Fructose 6-phosphate + D-Glyceraldehyde 3-phosphate <=> D-Erythrose 4-phosphate + D-Xylulose 5-phosphate. Reaction R01067 (134745965), as in step 8 of module M00004.
8) D-Erythrose 4-phosphate + Glycerone phosphate <=> Sedoheptulose 1,7-bisphosphate. Sedoheptulose 1,7-bisphosphate <=> Glycerone phosphate + D-Erythrose 4-phosphate (R01829, EC 4.1.2.13). Catalysed by fructose-bisphosphate aldolase, class I: 134749873, Ald1.
9) From the product of step 7: D-Erythrose 4-phosphate + D-Fructose 6-phosphate <=> Sedoheptulose 7-phosphate + D-Glyceraldehyde 3-phosphate. Reaction R08575 (Taldo), as in step 7 of module M00004.
10) From the product of step 8: Sedoheptulose 1,7-bisphosphate <=> Sedoheptulose 7-phosphate. Reaction R01845. No gene is listed for this step.
11) Sedoheptulose 7-phosphate + D-Glyceraldehyde 3-phosphate <=> D-Ribose 5-phosphate + D-Xylulose 5-phosphate. Reaction R01641 (134745965), as in step 6 of module M00004.
12) D-Ribose 5-phosphate <=> D-Ribulose 5-phosphate. Reaction R01056 (Rpi), as in step 5 of module M00004.
13) From the product of step 11: D-Xylulose 5-phosphate <=> D-Ribulose 5-phosphate. Reaction R01529 (Rpe), as in step 4 of module M00004.
14) D-Ribulose 5-phosphate <=> D-Ribulose 1,5-bisphosphate. Reaction R01523. No gene is listed for this step.

[Further reactions]
* Acetyl-CoA <=> Malonyl-CoA. ATP + Acetyl-CoA + HCO3- <=> ADP + Orthophosphate + Malonyl-CoA (R00742, EC 6.4.1.2). Catalysed by acetyl-CoA carboxylase / biotin carboxylase 1: ACC (134753616).
* 3-Hydroxypropionyl-CoA <=> Propenoyl-CoA. 3-Hydroxypropionyl-CoA <=> Propenoyl-CoA + H2O (R03045, EC 4.2.1.17). Catalysed by enoyl-CoA hydratase: Echs1 (134744131); enoyl-CoA hydratase / long-chain 3-hydroxyacyl-CoA dehydrogenase: Mtpalpha (134741050).
* Succinate <=> Fumarate. Quinone + Succinate <=> Hydroquinone + Fumarate (R02164, EC 1.3.5.1). Catalysed by succinate dehydrogenase (ubiquinone) flavoprotein subunit: SdhA (134746582), 134754346; succinate dehydrogenase (ubiquinone) iron-sulfur subunit: 134744759, SdhB (134750636); succinate dehydrogenase (ubiquinone) membrane anchor subunit: SdhD (134748115).
* Fumarate <=> (S)-Malate. (S)-Malate <=> Fumarate + H2O (R01082, EC 4.2.1.2). Catalysed by fumarate hydratase, class II: 134747774.
* Crotonoyl-CoA <=> (S)-3-Hydroxybutanoyl-CoA. (S)-3-Hydroxybutanoyl-CoA <=> Crotonoyl-CoA + H2O (R03026, EC 4.2.1.17). Catalysed by enoyl-CoA hydratase: Echs1; enoyl-CoA hydratase / long-chain 3-hydroxyacyl-CoA dehydrogenase: Mtpalpha.
* (S)-3-Hydroxybutanoyl-CoA <=> Acetoacetyl-CoA. (S)-3-Hydroxybutanoyl-CoA + NAD+ <=> Acetoacetyl-CoA + NADH + H+ (R01975, EC 1.1.1.35). Catalysed by 3-hydroxyacyl-CoA dehydrogenase: 3HCD (134746828), 134746829.
* Acetoacetyl-CoA <=> Acetyl-CoA. 2 Acetyl-CoA <=> CoA + Acetoacetyl-CoA (R00238, EC 2.3.1.9). Catalysed by acetyl-CoA C-acetyltransferase: Acat1 (134744601).
* Pyruvate <=> Oxaloacetate. ATP + Pyruvate + HCO3- <=> ADP + Orthophosphate + Oxaloacetate (R00344, EC 6.4.1.1). Catalysed by pyruvate carboxylase: PCB (134747594).
* Oxaloacetate <=> (S)-Malate. (S)-Malate + NAD+ <=> Oxaloacetate + NADH + H+ (R00342, EC 1.1.1.37). Catalysed by malate dehydrogenase: Mdh1 (134741713); malate dehydrogenase: 134741891, 134741892, 134745835, 134746537, Mdh2 (134749968).
* 2-Oxoglutarate <=> Isocitrate. Isocitrate + NADP+ <=> 2-Oxoglutarate + CO2 + NADPH + H+ (R00267, EC 1.1.1.42). Catalysed by isocitrate dehydrogenase: Idh (134742481), 134754882.
* Isocitrate <=> cis-Aconitate. Isocitrate <=> cis-Aconitate + H2O (R01900, EC 4.2.1.3). Catalysed by aconitate hydratase: mAcon1 (134744425), 134753146.
* cis-Aconitate <=> Citrate. Citrate <=> cis-Aconitate + H2O (R01325, EC 4.2.1.3). Catalysed by aconitate hydratase: mAcon1, 134753146.
* Citrate <=> Acetyl-CoA. ATP + Citrate + CoA <=> ADP + Orthophosphate + Acetyl-CoA + Oxaloacetate (R00352, EC 2.3.3.8). Catalysed by ATP citrate (pro-S)-lyase: ATPCL (134752190).
* Oxaloacetate + Acetyl-CoA <=> Citrate. Citrate + CoA <=> Acetyl-CoA + H2O + Oxaloacetate (R00351, EC 2.3.3.1). Catalysed by citrate synthase: kdn (134754327).
* Isocitrate <=> Oxalosuccinate. Isocitrate + NADP+ <=> Oxalosuccinate + NADPH + H+ (R01899, EC 1.1.1.42). Catalysed by isocitrate dehydrogenase: Idh, 134754882.
* Oxalosuccinate <=> 2-Oxoglutarate. Oxalosuccinate <=> 2-Oxoglutarate + CO2 (R00268, EC 1.1.1.42). Catalysed by isocitrate dehydrogenase: Idh, 134754882.
* 2-Oxoglutarate <=> L-Glutamate. L-Glutamate + NADP+ + H2O <=> 2-Oxoglutarate + Ammonia + NADPH + H+ (R00248, EC 1.4.1.3). Catalysed by glutamate dehydrogenase (NAD(P)+): Gdh (134750530), 134753179.
* Glutaryl-CoA <=> Crotonoyl-CoA. Glutaryl-CoA + Electron-transferring flavoprotein <=> Crotonoyl-CoA + Reduced electron-transferring flavoprotein + CO2 (R02488, EC 1.3.8.6). Catalysed by glutaryl-CoA dehydrogenase: 134746053.
* L-2-Aminoadipate <=> 2-Oxoadipate. L-2-Aminoadipate + 2-Oxoglutarate <=> 2-Oxoadipate + L-Glutamate (R01939, EC 2.6.1.39). Catalysed by kynurenine/2-aminoadipate aminotransferase: 134754735.
* Glycine <=> L-Serine. 5,10-Methylenetetrahydrofolate + Glycine + H2O <=> Tetrahydrofolate + L-Serine (R00945, EC 2.1.2.1). Catalysed by glycine hydroxymethyltransferase: Shmt (134744427).
* L-Serine <=> Hydroxypyruvate. L-Serine + Glyoxylate <=> Hydroxypyruvate + Glycine (R00588, EC 2.6.1.45). Catalysed by alanine-glyoxylate transaminase / serine-glyoxylate transaminase / serine-pyruvate transaminase: Agxt (134746089), 134751269.
* Hydroxypyruvate <=> D-Glycerate. D-Glycerate + NAD+ <=> Hydroxypyruvate + NADH + H+ (R01388, EC 1.1.1.81). Catalysed by glyoxylate/hydroxypyruvate reductase: 134746440, 134746493, 134746958.
* D-Glycerate <=> 2-Phospho-D-glycerate. D-Glycerate + ATP <=> 2-Phospho-D-glycerate + ADP (R08572, EC 2.7.1.165). Catalysed by glycerate 2-kinase: 134750724.
* 2-Phospho-D-glycerate <=> Phosphoenolpyruvate. 2-Phospho-D-glycerate <=> Phosphoenolpyruvate + H2O (R00658, EC 4.2.1.11). Catalysed by enolase 1/2/3: Eno (134746153).
* 5-Carboxy-2-pentenoyl-CoA <=> (3S)-3-Hydroxyadipyl-CoA. 5-Carboxy-2-pentenoyl-CoA + H2O <=> (3S)-3-Hydroxyadipyl-CoA (R06942, EC 4.2.1.17). Catalysed by enoyl-CoA hydratase: Echs1; enoyl-CoA hydratase / long-chain 3-hydroxyacyl-CoA dehydrogenase: Mtpalpha.
* (3S)-3-Hydroxyadipyl-CoA <=> 3-Oxoadipyl-CoA. (3S)-3-Hydroxyadipyl-CoA + NAD+ <=> 3-Oxoadipyl-CoA + NADH + H+ (R06941, EC 1.1.1.35). Catalysed by 3-hydroxyacyl-CoA dehydrogenase: 3HCD, 134746829.
* Oxaloacetate <=> L-Aspartate. L-Aspartate + 2-Oxoglutarate <=> Oxaloacetate + L-Glutamate (R00355, EC 2.6.1.1). Catalysed by aspartate aminotransferase, cytoplasmic: Got1 (134754353); aspartate aminotransferase, mitochondrial: Got2 (134740778).
* Pyruvate <=> L-Alanine. L-Alanine + 2-Oxoglutarate <=> Pyruvate + L-Glutamate (R00258, EC 2.6.1.2). Catalysed by alanine transaminase: 134745288, 134745618, 134745625.
* Acetate <=> Acetyl-CoA. ATP + Acetate + CoA <=> AMP + Diphosphate + Acetyl-CoA (R00235, EC 6.2.1.1). Catalysed by acetyl-CoA synthetase: AcCoAS (134754242).
* Formate + Tetrahydrofolate <=> 10-Formyltetrahydrofolate. Tetrahydrofolate + Formate + ATP <=> ADP + Orthophosphate + 10-Formyltetrahydrofolate (R00943, EC 6.3.4.3). Catalysed by methylenetetrahydrofolate dehydrogenase (NADP+) / methenyltetrahydrofolate cyclohydrolase / formyltetrahydrofolate synthetase: pug (134748292).
* 10-Formyltetrahydrofolate <=> 5,10-Methenyltetrahydrofolate. 5,10-Methenyltetrahydrofolate + H2O <=> 10-Formyltetrahydrofolate + H+ (R01655, EC 3.5.4.9). Catalysed by methylenetetrahydrofolate dehydrogenase (NADP+) / methenyltetrahydrofolate cyclohydrolase / formyltetrahydrofolate synthetase: pug.
* 5,10-Methenyltetrahydrofolate <=> 5,10-Methylenetetrahydrofolate. 5,10-Methylenetetrahydrofolate + NADP+ <=> 5,10-Methenyltetrahydrofolate + NADPH (R01220, EC 1.5.1.5). Catalysed by methylenetetrahydrofolate dehydrogenase (NADP+) / methenyltetrahydrofolate cyclohydrolase / formyltetrahydrofolate synthetase: pug.
* (2R)-3-Sulfolactate <=> 3-Sulfopyruvate. (2R)-3-Sulfolactate + NAD+ <=> 3-Sulfopyruvate + NADH + H+ (R07136, EC 1.1.1.37). Catalysed by malate dehydrogenase: Mdh1; malate dehydrogenase: 134741891, 134741892, 134745835, 134746537, Mdh2.
* 3-Oxopropanoate <=> Acetyl-CoA. 3-Oxopropanoate + CoA + NAD+ <=> Acetyl-CoA + CO2 + NADH + H+ (R00705, EC 1.2.1.18, 1.2.1.27). Catalysed by malonate-semialdehyde dehydrogenase (acetylating) / methylmalonate-semialdehyde dehydrogenase: 134747882.
* 3-Oxopropanoate <=> Acetyl-CoA. 3-Oxopropanoate + CoA + NADP+ <=> Acetyl-CoA + CO2 + NADPH + H+ (R00706, EC 1.2.1.18). Catalysed by malonate-semialdehyde dehydrogenase (acetylating) / methylmalonate-semialdehyde dehydrogenase: 134747882.
* D-Fructose 6-phosphate <=> D-Fructose 1,6-bisphosphate. ATP + D-Fructose 6-phosphate <=> ADP + D-Fructose 1,6-bisphosphate (R00756, EC 2.7.1.11). Catalysed by 6-phosphofructokinase 1: Pfk (134755841).
* (S)-Malate <=> Pyruvate + CO2. (S)-Malate + NADP+ <=> Pyruvate + CO2 + NADPH + H+ (R00216, EC 1.1.1.40). Catalysed by malate dehydrogenase (oxaloacetate-decarboxylating)(NADP+): 134750876, Men-b (134752380).
* Sulfate <=> Adenylyl sulfate. ATP + Sulfate <=> Diphosphate + Adenylyl sulfate (R00529, EC 2.7.7.4). Catalysed by 3'-phosphoadenosine 5'-phosphosulfate synthase: Papss (134743059).
* Adenylyl sulfate <=> 3'-Phosphoadenylyl sulfate. ATP + Adenylyl sulfate <=> ADP + 3'-Phosphoadenylyl sulfate (R00509, EC 2.7.1.25). Catalysed by 3'-phosphoadenosine 5'-phosphosulfate synthase: Papss.
* Acetaldehyde <=> Acetate. Acetaldehyde + NAD+ + H2O <=> Acetate + NADH + H+ (R00710, EC 1.2.1.3). Catalysed by aldehyde dehydrogenase (NAD+): 134742642, 134742653, 134743607, 134743608, 134743609, 134743610, Aldh (134749003), Aldh-III (134749541); aldehyde dehydrogenase family 7 member A1: Aldh7A1 (134742024).
* Glycolate <=> Glyoxylate. Glycolate + NADP+ <=> Glyoxylate + NADPH + H+ (R00465, EC 1.1.1.79). Catalysed by glyoxylate/hydroxypyruvate reductase: 134746440, 134746493, 134746958.
* Glycolate <=> Glyoxylate. Glycolate + Oxygen <=> Glyoxylate + Hydrogen peroxide (R00475, EC 1.1.3.15). Catalysed by (S)-2-hydroxy-acid oxidase: Hao (134754900).
* 3-Hydroxypropanoate <=> 3-Oxopropanoate. 3-Hydroxypropanoate + NAD+ <=> 3-Oxopropanoate + NADH + H+ (R01608, EC 1.1.1.59). Catalysed by 3-hydroxyisobutyrate/3-hydroxypropionate dehydrogenase: hibadh (134744434).
* Succinate <=> Succinyl-CoA. ITP + Succinate + CoA <=> IDP + Orthophosphate + Succinyl-CoA (R00727, EC 6.2.1.4). Catalysed by succinyl-CoA synthetase alpha subunit: 134755825; succinyl-CoA synthetase beta subunit: ScsbetaG (134753960), ScsbetaA (134754861).
* Fumarate + Acetoacetate <=> 4-Fumarylacetoacetate. Acetoacetate + Fumarate <=> 4-Fumarylacetoacetate + H2O (R01364, EC 3.7.1.2). Catalysed by fumarylacetoacetase: Faa (134746814).
* Pyruvate <=> Phosphoenolpyruvate. ATP + Pyruvate <=> ADP + Phosphoenolpyruvate (R00200, EC 2.7.1.40). Catalysed by pyruvate kinase: 134740624, 134743357, 134743371, 134743499.
* Pyruvate <=> Acetyl-CoA. Pyruvate + CoA + NAD+ <=> Acetyl-CoA + CO2 + NADH + H+ (R00209, EC 1.2.1.104). Catalysed by pyruvate dehydrogenase E1 component subunit alpha: 134747267, 134747268; pyruvate dehydrogenase E1 component subunit beta: Pdhb (134751965); dihydrolipoyl dehydrogenase: DLDH (134743092); pyruvate dehydrogenase E2 component (dihydrolipoyllysine-residue acetyltransferase): muc (134746570).
* Succinate semialdehyde <=> Succinate. Succinate semialdehyde + NAD+ + H2O <=> Succinate + NADH + H+ (R00713, EC 1.2.1.24). Catalysed by succinate-semialdehyde dehydrogenase: Ssadh (134744998).
* Oxaloacetate <=> Phosphoenolpyruvate. GTP + Oxaloacetate <=> GDP + Phosphoenolpyruvate + CO2 (R00431, EC 4.1.1.32). Catalysed by phosphoenolpyruvate carboxykinase (GTP): 134750865.
* Oxaloacetate <=> Phosphoenolpyruvate. ITP + Oxaloacetate <=> IDP + Phosphoenolpyruvate + CO2 (R00726, EC 4.1.1.32). Catalysed by phosphoenolpyruvate carboxykinase (GTP): 134750865.
* L-Glutamate <=> L-Glutamine. 2 L-Glutamate + NAD+ <=> L-Glutamine + 2-Oxoglutarate + NADH + H+ (R00093, EC 1.4.1.14). Catalysed by glutamate synthase (NADH): Gogat (134743182).
* L-Glutamate <=> 2-Oxoglutarate. L-Glutamate + NAD+ + H2O <=> 2-Oxoglutarate + Ammonia + NADH + H+ (R00243, EC 1.4.1.3). Catalysed by glutamate dehydrogenase (NAD(P)+): Gdh, 134753179.
* 2-Oxoglutarate <=> Succinyl-CoA. 2-Oxoglutarate + CoA + NAD+ <=> Succinyl-CoA + CO2 + NADH + H+ (R08549, EC 1.2.1.105). Catalysed by 2-oxoglutarate dehydrogenase E1 component: 134742340, Nc73EF (134742897); dihydrolipoyl dehydrogenase: DLDH; 2-oxoglutarate dehydrogenase E2 component (dihydrolipoamide succinyltransferase): 134748508, 134752230.
* L-Glutamate <=> 4-Aminobutanoate. L-Glutamate <=> 4-Aminobutanoate + CO2 (R00261, EC 4.1.1.15). Catalysed by glutamate decarboxylase: Gad1 (134752943).
* 4-Aminobutanoate <=> Succinate semialdehyde. 4-Aminobutanoate + 2-Oxoglutarate <=> Succinate semialdehyde + L-Glutamate (R01648, EC 2.6.1.19). Catalysed by 4-aminobutyrate aminotransferase / (S)-3-amino-2-methylpropionate transaminase: 134742112, Gabat (134742331).
* L-Glutamate <=> L-Glutamyl-tRNA(Glu). tRNA(Glu) + L-Glutamate + ATP <=> L-Glutamyl-tRNA(Glu) + Diphosphate + AMP (R05578, EC 6.1.1.17). Catalysed by glutamyl-tRNA synthetase: GluRS-m (134754306); bifunctional glutamyl/prolyl-tRNA synthetase: GluProRS (134748337).
* 5-Aminolevulinate <=> Porphobilinogen. 2 5-Aminolevulinate <=> Porphobilinogen + 2 H2O (R00036, EC 4.2.1.24). Catalysed by porphobilinogen synthase: 134755180.
* Porphobilinogen <=> Hydroxymethylbilane. 4 Porphobilinogen + H2O <=> Hydroxymethylbilane + 4 Ammonia (R00084, EC 2.5.1.61). Catalysed by hydroxymethylbilane synthase: l(3)02640 (134751888).
* Hydroxymethylbilane <=> Uroporphyrinogen III. Hydroxymethylbilane <=> Uroporphyrinogen III + H2O (R03165, EC 4.2.1.75). Catalysed by uroporphyrinogen-III synthase: Uros1 (134749714).
* Isocitrate <=> 2-Oxoglutarate. Isocitrate + NAD+ <=> 2-Oxoglutarate + CO2 + NADH + H+ (R00709, EC 1.1.1.41). Catalysed by isocitrate dehydrogenase (NAD+): Idh3a (134748926), Idh3b (134750578), Idh3g (134753529).
* 3-Phospho-D-glycerate <=> 3-Phosphonooxypyruvate. 3-Phospho-D-glycerate + NAD+ <=> 3-Phosphonooxypyruvate + NADH + H+ (R01513, EC 1.1.1.95). Catalysed by D-3-phosphoglycerate dehydrogenase / 2-oxoglutarate reductase: 134754383.
* D-Ribose 5-phosphate <=> 5-Phospho-alpha-D-ribose 1-diphosphate. ATP + D-Ribose 5-phosphate <=> AMP + 5-Phospho-alpha-D-ribose 1-diphosphate (R01049, EC 2.7.6.1). Catalysed by ribose-phosphate pyrophosphokinase: Prps (134748963), 134749141.
* L-2-Aminoadipate 6-semialdehyde <=> L-2-Aminoadipate. L-2-Aminoadipate 6-semialdehyde + NAD+ + H2O <=> L-2-Aminoadipate + NADH + H+ (R03102, EC 1.2.1.31). Catalysed by aldehyde dehydrogenase family 7 member A1: Aldh7A1.
* L-2-Aminoadipate 6-semialdehyde <=> L-2-Aminoadipate. L-2-Aminoadipate 6-semialdehyde + NADP+ + H2O <=> L-2-Aminoadipate + NADPH + H+ (R03103, EC 1.2.1.31). Catalysed by aldehyde dehydrogenase family 7 member A1: Aldh7A1.
* Hydrogen sulfide + O-Acetyl-L-serine <=> Acetate + L-Cysteine. O-Acetyl-L-serine + Hydrogen sulfide <=> L-Cysteine + Acetate (R00897, EC 2.5.1.47). Catalysed by cysteine synthase: 134742247.
* L-Serine <=> 5,10-Methylenetetrahydromethanopterin. L-Serine + 5,6,7,8-Tetrahydromethanopterin <=> 5,10-Methylenetetrahydromethanopterin + Glycine + H2O (R09099, EC 2.1.2.1). Catalysed by glycine hydroxymethyltransferase: Shmt.
* 2-Phospho-D-glycerate <=> 3-Phospho-D-glycerate (R01518, EC 5.4.2.11). Catalysed by 2,3-bisphosphoglycerate-dependent phosphoglycerate mutase: Pglym (134750054), 134750055.
* alpha-D-Glucose 6-phosphate <=> beta-D-Fructose 6-phosphate (R02740, EC 5.3.1.9). Catalysed by glucose-6-phosphate isomerase: Pgi.
* Homogentisate <=> 4-Maleylacetoacetate. Homogentisate + Oxygen <=> 4-Maleylacetoacetate (R02519, EC 1.13.11.5). Catalysed by homogentisate 1,2-dioxygenase: hgo (134746715).
* 4-Maleylacetoacetate <=> 4-Fumarylacetoacetate (R03181, EC 5.2.1.2). Catalysed by maleylacetoacetate isomerase: GSTz1 (134748267).
* S-(Hydroxymethyl)glutathione <=> S-Formylglutathione. S-(Hydroxymethyl)glutathione + NAD+ <=> S-Formylglutathione + NADH + H+ (R06983, EC 1.1.1.284). Catalysed by S-(hydroxymethyl)glutathione dehydrogenase / alcohol dehydrogenase: Fdh (134745552).
* S-Formylglutathione <=> Formate. S-Formylglutathione + H2O <=> Formate + Glutathione (R00527, EC 3.1.2.12). Catalysed by S-formylglutathione hydrolase: 134754644.
* Xanthine <=> Urate. Xanthine + NAD+ + H2O <=> Urate + NADH + H+ (R02103, EC 1.17.1.4). Catalysed by xanthine dehydrogenase/oxidase: 134740519, 134740859, ry (134742303), Xdh2 (134742312), 134747620, 134747623, 134747624, 134747628, 134747917, 134747956, 134748011, 134752261, 134754026.
* Urate <=> 5-Hydroxyisourate. Urate + Oxygen + H2O <=> 5-Hydroxyisourate + Hydrogen peroxide (R02106, EC 1.7.3.3). Catalysed by urate oxidase: Uro (134741145).
* (S)-Allantoin <=> Allantoate. (S)-Allantoin + H2O <=> Allantoate (R02425, EC 3.5.2.5). Catalysed by allantoinase: 134742132, 134742471.
* Allantoate <=> (S)-Ureidoglycolate + Urea. Allantoate + H2O <=> (S)-Ureidoglycolate + Urea (R02422, EC 3.5.3.4). Catalysed by allantoicase: 134743763.
* Ammonia <=> L-Glutamine. ATP + L-Glutamate + Ammonia <=> ADP + Orthophosphate + L-Glutamine (R00253, EC 6.3.1.2). Catalysed by glutamine synthetase: 134741968, 134742525, 134742985, 134743104, 134754359.
* 1,3,7-Trimethyluric acid <=> 3,6,8-Trimethylallantoin. 1,3,7-Trimethyluric acid + Oxygen + 2 H2O <=> 3,6,8-Trimethylallantoin + CO2 + Hydrogen peroxide (R07981, EC 1.7.3.3). Catalysed by urate oxidase: Uro.
* 3'-Phosphoadenylyl sulfate <=> Adenylyl sulfate. 3'-Phosphoadenylyl sulfate + H2O <=> Adenylyl sulfate + Orthophosphate (R00508, EC 3.1.3.7). Catalysed by 3'(2'), 5'-bisphosphate nucleotidase: 134748314; Golgi-resident PAP phosphatase: 134745569.
* Sulfite <=> Sulfate. Sulfite + Oxygen + H2O <=> Sulfate + Hydrogen peroxide (R00533, EC 1.8.3.1). Catalysed by sulfite oxidase: shop (134755627).
* Hydrogen sulfide <=> S-Sulfanylglutathione. Hydrogen sulfide + Glutathione + Quinone <=> S-Sulfanylglutathione + Hydroquinone (R11929, EC 1.8.5.8). Catalysed by eukaryotic sulfide quinone oxidoreductase: Sqor (134744426).
* S-Sulfanylglutathione <=> Sulfite. S-Sulfanylglutathione + Oxygen + H2O <=> Glutathione + Sulfite (R08678, EC 1.13.11.18). Catalysed by sulfur dioxygenase: 134748061.
* Methanethiol <=> Hydrogen sulfide. Methanethiol + Oxygen + H2O <=> Hydrogen sulfide + Formaldehyde + Hydrogen peroxide (R01851, EC 1.8.3.4). Catalysed by methanethiol oxidase: 134745451.
* D-Glucose 1-phosphate <=> UDP-glucose. UTP + D-Glucose 1-phosphate <=> Diphosphate + UDP-glucose (R00289, EC 2.7.7.9). Catalysed by UTP--glucose-1-phosphate uridylyltransferase: UGP (134748792).
* UDP-glucose <=> UDP-glucuronate. UDP-glucose + H2O + 2 NAD+ <=> UDP-glucuronate + 2 NADH + 2 H+ (R00286, EC 1.1.1.22). Catalysed by UDPglucose 6-dehydrogenase: sgl (134751999).
* O-Phospho-L-serine <=> L-Serine. O-Phospho-L-serine + H2O <=> L-Serine + Orthophosphate (R00582, EC 3.1.3.3). Catalysed by phosphoserine phosphatase: aay (134746216).
* Ethanol <=> Acetaldehyde. Ethanol + NADP+ <=> Acetaldehyde + NADPH + H+ (R00746, EC 1.1.1.2). Catalysed by alcohol dehydrogenase (NADP+): 134748434.
* Ethanol <=> Acetaldehyde. Ethanol + NAD+ <=> Acetaldehyde + NADH + H+ (R00754, EC 1.1.1.1). Catalysed by S-(hydroxymethyl)glutathione dehydrogenase / alcohol dehydrogenase: Fdh.
* D-Fructose 1-phosphate <=> Glycerone phosphate. D-Fructose 1-phosphate <=> Glycerone phosphate + D-Glyceraldehyde (R02568, EC 4.1.2.13). Catalysed by fructose-bisphosphate aldolase, class I: 134749873, Ald1.
* alpha-D-Glucose <=> beta-D-Glucose (R01602, EC 5.1.3.3). Catalysed by aldose 1-epimerase: 134747217, 134747219, 134755023.
* D-Glucono-1,5-lactone <=> D-Gluconic acid. D-Glucono-1,5-lactone + H2O <=> D-Gluconic acid (R01519, EC 3.1.1.17). Catalysed by gluconolactonase: 134744848, 134744902, 134746865, 134756135.
* beta-D-Glucose <=> beta-D-Glucose 6-phosphate. ATP + beta-D-Glucose <=> ADP + beta-D-Glucose 6-phosphate (R01600, EC 2.7.1.1). Catalysed by hexokinase: Hex-A (134744611), 134751371.
* beta-D-Glucose <=> beta-D-Glucose 6-phosphate. beta-D-Glucose + ADP <=> beta-D-Glucose 6-phosphate + AMP (R09086, EC 2.7.1.147). Catalysed by ADP-dependent glucokinase: 134747609.
* alpha-D-Glucose <=> alpha-D-Glucose 6-phosphate. ATP + alpha-D-Glucose <=> ADP + alpha-D-Glucose 6-phosphate (R01786, EC 2.7.1.1). Catalysed by hexokinase: Hex-A, 134751371.
* alpha-D-Glucose <=> alpha-D-Glucose 6-phosphate. alpha-D-Glucose + ADP <=> alpha-D-Glucose 6-phosphate + AMP (R09085, EC 2.7.1.147). Catalysed by ADP-dependent glucokinase: 134747609.
* D-Glucose 1-phosphate <=> alpha-D-Glucose 6-phosphate (R00959, EC 5.4.2.2). Catalysed by phosphoglucomutase: Pgm1 (134746792); phosphoglucomutase / phosphopentomutase: Pgm2a (134745992).
* Butanoyl-CoA <=> Crotonoyl-CoA. Butanoyl-CoA + FAD <=> FADH2 + Crotonoyl-CoA (R01175, EC 1.3.8.1). Catalysed by butyryl-CoA dehydrogenase: Arc42 (134750194).
* myo-Inositol <=> 2,4,6/3,5-Pentahydroxycyclohexanone. myo-Inositol + NAD+ <=> 2,4,6/3,5-Pentahydroxycyclohexanone + NADH + H+ (R01183, EC 1.1.1.18). Catalysed by myo-inositol 2-dehydrogenase / D-chiro-inositol 1-dehydrogenase: 134741530.
* Benzoyl phosphate <=> Benzoate. Benzoyl phosphate + H2O <=> Benzoate + Orthophosphate (R01421, EC 3.6.1.7). Catalysed by acylphosphatase: 134744705, 134745776, 134746627.
* Pyridoxamine <=> Pyridoxal. Pyridoxamine + H2O + Oxygen <=> Pyridoxal + Ammonia + Hydrogen peroxide (R01710, EC 1.4.3.5). Catalysed by pyridoxamine 5'-phosphate oxidase: 134745947, 134745950.
* Pyridoxine <=> Pyridoxal. Pyridoxine + Oxygen <=> Pyridoxal + Hydrogen peroxide (R01711, EC 1.4.3.5). Catalysed by pyridoxamine 5'-phosphate oxidase: 134745947, 134745950.
* L-Threonine <=> Glycine. L-Threonine <=> Glycine + Acetaldehyde (R00751, EC 4.1.2.48). Catalysed by threonine aldolase: 134744113.
* (S)-Lactate <=> Pyruvate. (S)-Lactate + NAD+ <=> Pyruvate + NADH + H+ (R00703, EC 1.1.1.27). Catalysed by L-lactate dehydrogenase: Ldh (134754376).
* epsilon-Caprolactone <=> 6-Hydroxyhexanoic acid. epsilon-Caprolactone + H2O <=> 6-Hydroxyhexanoic acid (R03751, EC 3.1.1.17). Catalysed by gluconolactonase: 134744848, 134744902, 134746865, 134756135.
* 6-Hydroxyhexanoic acid <=> Adipate semialdehyde. 6-Hydroxyhexanoic acid + NADP+ <=> Adipate semialdehyde + NADPH + H+ (R05231, EC 1.1.1.2). Catalysed by alcohol dehydrogenase (NADP+): 134748434.
* 3-Hydroxy-3-(4-methylpent-3-en-1-yl)glutaryl-CoA <=> 7-Methyl-3-oxo-6-octenoyl-CoA. 3-Hydroxy-3-(4-methylpent-3-en-1-yl)glutaryl-CoA <=> 7-Methyl-3-oxo-6-octenoyl-CoA + Acetate (R08090, EC 4.1.3.4). Catalysed by hydroxymethylglutaryl-CoA lyase: Hmgc (134755940).
* 3-Hydroxy-5-methylhex-4-enoyl-CoA <=> 5-Methyl-3-oxo-4-hexenoyl-CoA. 3-Hydroxy-5-methylhex-4-enoyl-CoA + NAD+ <=> 5-Methyl-3-oxo-4-hexenoyl-CoA + NADH + H+ (R08094, EC 1.1.1.35). Catalysed by 3-hydroxyacyl-CoA dehydrogenase: 3HCD, 134746829.
* O-Phospho-L-serine <=> 3-Phosphonooxypyruvate. O-Phospho-L-serine + 2-Oxoglutarate <=> 3-Phosphonooxypyruvate + L-Glutamate (R04173, EC 2.6.1.52). Catalysed by phosphoserine aminotransferase: Psat1 (134743614).
* Chloroacetaldehyde <=> Chloroacetic acid. Chloroacetaldehyde + NAD+ + H2O <=> Chloroacetic acid + NADH + H+ (R05286, EC 1.2.1.3). Catalysed by aldehyde dehydrogenase (NAD+): 134742642, 134742653, 134743607, 134743608, 134743609, 134743610, Aldh, Aldh-III.
* trans-3-Chloro-2-propene-1-ol <=> trans-3-Chloroallyl aldehyde. trans-3-Chloro-2-propene-1-ol + NAD+ <=> trans-3-Chloroallyl aldehyde + NADH + H+ (R05233, EC 1.1.1.1). Catalysed by S-(hydroxymethyl)glutathione dehydrogenase / alcohol dehydrogenase: Fdh.
* trans-3-Chloroallyl aldehyde <=> trans-3-Chloroacrylic acid. trans-3-Chloroallyl aldehyde + H2O <=> trans-3-Chloroacrylic acid + 2 H+ (R05237, EC 1.2.1.3). Catalysed by aldehyde dehydrogenase (NAD+): 134742642, 134742653, 134743607, 134743608, 134743609, 134743610, Aldh, Aldh-III.
* cis-3-Chloro-2-propene-1-ol <=> cis-3-Chloroallyl aldehyde. cis-3-Chloro-2-propene-1-ol + NAD+ <=> cis-3-Chloroallyl aldehyde + NADH + H+ (R05234, EC 1.1.1.1). Catalysed by S-(hydroxymethyl)glutathione dehydrogenase / alcohol dehydrogenase: Fdh.
* cis-3-Chloroallyl aldehyde <=> cis-3-Chloroacrylic acid. cis-3-Chloroallyl aldehyde + H2O <=> cis-3-Chloroacrylic acid + 2 H+ (R05238, EC 1.2.1.3). Catalysed by aldehyde dehydrogenase (NAD+): 134742642, 134742653, 134743607, 134743608, 134743609, 134743610, Aldh, Aldh-III.
* 1-Hydroxymethylnaphthalene <=> 1-Naphthaldehyde. 1-Hydroxymethylnaphthalene + NAD+ <=> 1-Naphthaldehyde + NADH + H+ (R06917, EC 1.1.1.1). Catalysed by S-(hydroxymethyl)glutathione dehydrogenase / alcohol dehydrogenase: Fdh.
* (2-Naphthyl)methanol <=> 2-Naphthaldehyde. (2-Naphthyl)methanol + NAD+ <=> 2-Naphthaldehyde + NADH + H+ (R06927, EC 1.1.1.1). Catalysed by S-(hydroxymethyl)glutathione dehydrogenase / alcohol dehydrogenase: Fdh.
* L-Fuconate <=> 2-Dehydro-3-deoxy-L-fuconate. L-Fuconate <=> 2-Dehydro-3-deoxy-L-fuconate + H2O (R03688, EC 4.2.1.68). Catalysed by L-fuconate dehydratase: 134755768.
* 1D-chiro-Inositol <=> 1-Keto-D-chiro-inositol. 1D-chiro-Inositol + NAD+ <=> 1-Keto-D-chiro-inositol + NADH + H+ (R09951, EC 1.1.1.369). Catalysed by myo-inositol 2-dehydrogenase / D-chiro-inositol 1-dehydrogenase: 134741530.

[Other genes on the map]
* Amacr (134740697): alpha-methylacyl-CoA racemase [K01796; EC 5.1.99.4]

[Modules complete in this genome]
* Pentose phosphate pathway (Pentose phosphate cycle) (M00004)
* Pentose phosphate pathway, oxidative phase, glucose-6P => ribulose-5P (M00006)
* Pentose phosphate pathway, non-oxidative phase, fructose-6P => ribose-5P (M00007)
